Nucleotide salvage pathway in Streptococcus agalactiae CCUG 44074
Subsystem of AGORA2 Streptococcus agalactiae CCUG 44074, a genome-scale metabolic model of Streptococcus agalactiae CCUG 44074, version 2.01. It holds 4 reactions and 8 genes.

1. Adenine Phosphoribosyltransferase (ADPT), EC 2.4.2.7, 2.4.2.8
   Adenine + 5-Phospho-alpha-D-ribose 1-diphosphate => AMP + Diphosphate  (cytosol)
   Genes: QOR44_RS06015 or SAG0069_RS113525

2. Guanine Phosphoribosyltransferase (GUAPRT), EC 2.4.2.22, 2.4.2.7, 2.4.2.8
   Guanine + 5-Phospho-alpha-D-ribose 1-diphosphate => GMP + Diphosphate  (cytosol)
   Genes: hpt or SAG0069_RS119280

3. Hypoxanthine Phosphoribosyltransferase (Hypoxanthine) (HXPRT), EC 2.4.2.8
   Hypoxanthine + 5-Phospho-alpha-D-ribose 1-diphosphate => IMP + Diphosphate  (cytosol)
   Genes: hpt or SAG0069_RS119280

4. uracil phosphoribosyltransferase (UPPRT), EC 2.4.2.9
   5-Phospho-alpha-D-ribose 1-diphosphate + uracil => Diphosphate + UMP  (cytosol)
   Genes: SAG0069_RS119795 and (WP_000155910.1 or SAG0069_RS119795 or SAG0069_RS114165 or upp)

Genes: QOR44_RS06015, SAG0069_RS113525, hpt, SAG0069_RS119280, SAG0069_RS119795, WP_000155910.1, SAG0069_RS114165, upp